One subsystem of Model Exported from COBRA Toolbox (emilpaulitz/PCM), a genome-scale metabolic model of an organism or community that the file does not name: 7 reactions and 5 genes.

- 3 O2, oxygen + Heme + 5 H+, proton + 3 [Reduced NADPH---hemoprotein reductase] + 28.605 prot_Q9LQC0 → 3 H2O, water + CO + Biliverdin + 3 [Oxidized NADPH---hemoprotein reductase] + Fe2+ in the chloroplast. protoheme,NADPH---hemoprotein reductase:oxygen oxidoreductase (alpha-methene-oxidizing, hydroxylating) (EC 1.14.14.18), encoded by At1g58300. Imported from aragem model, gpr from Uniprot
- 4 H+, proton + 2 Reduced ferredoxin + Biliverdin + 0.639659 prot_Q9SR43 → 2 Oxidized ferredoxin + (3Z)-Phytochromobilin in the chloroplast. (3Z)-phytochromobilin:ferredoxin oxidoreductase (EC 1.3.7.4), encoded by At3g09150. Evidence and GPR from Uniprot or BRENDA
- 3 O2, oxygen + Heme + 5 H+, proton + 3 [Reduced NADPH---hemoprotein reductase] + 28.1545 prot_Q9C9L4 → 3 H2O, water + CO + Biliverdin + 3 [Oxidized NADPH---hemoprotein reductase] + Fe2+ in the chloroplast. protoheme,NADPH---hemoprotein reductase:oxygen oxidoreductase (alpha-methene-oxidizing, hydroxylating) (EC 1.14.14.18), encoded by At1g69720. Imported from aragem model, gpr from Uniprot
- 3 O2, oxygen + Heme + 5 H+, proton + 3 [Reduced NADPH---hemoprotein reductase] + 28.3776 prot_O48782 → 3 H2O, water + CO + Biliverdin + 3 [Oxidized NADPH---hemoprotein reductase] + Fe2+ in the chloroplast. protoheme,NADPH---hemoprotein reductase:oxygen oxidoreductase (alpha-methene-oxidizing, hydroxylating) (EC 1.14.14.18), encoded by At2g26670. Imported from aragem model, gpr from Uniprot
- Coproporphyrinogen_III + 2 S-Adenosylmethionine + 0.448643 prot_standard → 2 L-Methionine + Protoporphyrinogen_IX + 2 5'-Deoxyadenosine + 2 CO2, carbon dioxide in the chloroplast. coproporphyrinogen-III:S-adenosyl-L-methionine oxidoreductase(decarboxylating) (EC 1.3.98.3), no gene assigned. Evidence and GPR from Uniprot or BRENDA
- O2, oxygen + 2 H+, proton + 2 Reduced ferredoxin + Pheophorbide a + 1.58349 prot_Q9FYC2 → 2 Oxidized ferredoxin + Red chlorophyll catabolite in the chloroplast. pheophorbide-a,ferredoxin:oxygen oxidoreductase (biladiene-forming) (EC 1.14.15.17), encoded by At3g44880. Imported from aragem model, gpr from Uniprot
- 3 O2, oxygen + Heme + 8 H+, proton + 6 Reduced ferredoxin + 0.448643 prot_standard → 3 H2O, water + 6 Oxidized ferredoxin + CO + Biliverdin + Fe2+ in the chloroplast. protoheme,reduced ferredoxin:oxygen oxidoreductase (alpha-methene-oxidizing, hydroxylating) (EC 1.14.15.20), no gene assigned. Imported from aragem model, gpr from Uniprot

Subsystem: Porphyrin metabolism